Exchange and demand reactions in Lactiplantibacillus plantarum
Subsystem of Lactobacillus plantarum strain Nizo2830 (Tjmoutinho/Lactobacillus), a genome-scale metabolic model of Lactiplantibacillus plantarum. It holds 101 reactions.

Boundary reactions, extracellular, both ways: H+; L-methionine R-oxide; Pb; Glycine; L-alanylglycine; ala-L-Thr-L; ala-L-glu-L; Salicin; Cd2+; GLUM; D-Fructose; Glycerol-3-phosphate; H2O; L-Glutamate; Na+; Cu2+; L-Arabinose; D-Mannitol; Cys-Gly; GLCN; NH3; Fe2+; Maltose; Glycerol; Gly-Met; Phosphate; L-Methionine; Choline sulfate; Zn2+; Choline; ala-L-asp-L; Sucrose; Dulcose; Gly-Phe; D-Serine; L-Serine; Xylose; Ferrichrome; D-Methionine; N-Acetyl-D-glucosamine; Butyro-betaine; Gly-Cys; Ursin; XAN; Gly-Gln; Allantoin; Riboflavin; Sorbitol; D-Alanine; Galactose; L-Malate; 2-Oxoglutarate; Cytosine; Mg; D-Mannose; Thiamin; L-Lactate; L-Lysine; BET; Gly-Tyr; fe3; Mn2+; Co2+; ARSENOBETAINE; L-Methionine S-oxide; Hg2+; Ala-Leu; gly-asp-L; D-Glucose; TRHL; D-Ribose; HYXN; crotonobetaine; gly-pro-L; Gly-Leu; BIOT; O2; gly-glu-L; Ala-Gln; Uracil; L-Glutamine; met-L-ala-L; gly-asn-L; K+; Ala-His; CELB; CO2; Menaquinone 7; Lanosterol; Cl-; L-Valine; L-Isoleucine; Folate; PAN; Ca2+; Spermidine; Heme; Nicotinamide ribonucleotide; Sulfate; ocdca.
Boundary reactions, cytosol, both ways: Biomass.